AGORA2 Prevotella oralis HGA0225: Drug metabolism
Organism: Prevotella oralis HGA0225
8 reactions and 3 genes.
Reactions are grouped by the subsystem they have in other AGORA2 strains.

- O2 [periplasm] + R788 (Fostamatinib) [periplasm] => Carbon dioxide [periplasm] + proton [cytoplasm] + hydrogenphosphate [cytoplasm] + R406 [periplasm]. Glycerone Phosphate Phosphohydrolase (Fostamatinib), periplasmatic, no gene assigned.
- Chloramphenicol + proton + Nicotinamide adenine dinucleotide phosphate - reduced <=> Water + Nicotinamide adenine dinucleotide phosphate + Nitrosochloramphenicol in the cytoplasm. Chloramphenicol Microbiota nitroreduction, encoded by 1203550.3.676.peg.
- Clonazepam + 3 proton + 3 Nicotinamide adenine dinucleotide phosphate - reduced <=> 7-Aminoclonazepam + 2 Water + 3 Nicotinamide adenine dinucleotide phosphate in the cytoplasm. Clonazepam Microbiota nitroreduction, encoded by 1203550.3.676.peg.
- Gemcitabine + Water + proton => 2,2-Difluorodeoxyuridine + Ammonium in the cytoplasm. Cytidine Deaminase (Gemcitabine), encoded by 1203550.3.459.peg.
- Water + Lactulose => D-Fructose + D-Galactose in the periplasm. B-Galactosidase (Lactulose), Extracellular, periplasmatic, no gene assigned.
- 3 proton + 3 Nicotinamide adenine dinucleotide phosphate - reduced + Nitrazepam, Benzalin, Neozepam <=> 7-Amino Nitrozepam + 2 Water + 3 Nicotinamide adenine dinucleotide phosphate in the cytoplasm. Nitrazepam Microbiota nitroreduction, encoded by 1203550.3.676.peg.
- 2 Brivudine + O2 + 2 hydrogenphosphate => 2 (E)-5-(2-Bromovinyl)Uracil + 2 alpha-D-Ribose 1-phosphate in the cytoplasm. Pyrimidine-Nucleoside Phosphorylase (Brivudine), encoded by 1203550.3.206_17.peg.
- hydrogenphosphate + Sorivudine => (E)-5-(2-Bromovinyl)Uracil + alpha-D-Ribose 1-phosphate in the cytoplasm. Pyrimidine-Nucleoside Phosphorylase (Sorivudine), encoded by 1203550.3.206_17.peg.